Glutathione metabolism in Lactobacillus gasseri (strain ATCC 33323 / DSM 20243)
Subsystem of Path2Models BMID000000141158, a genome-scale metabolic model of Lactobacillus gasseri (strain ATCC 33323 / DSM 20243). It holds 6 reactions and 10 genes.
The model assigns no subsystems; reactions are grouped by the KEGG pathway of their KEGG reaction, so a group may be only a fragment of its pathway. Arrows are two-way because the pipeline did not curate directions.

1. D-glucose-6-phosphate:NADP+ 1-oxidoreductase (MNXR2456_i), EC 1.1.1.49
   H(+) + 6-O-phosphono-D-glucono-1,5-lactone + NADPH ⇌ NADP(+) + beta-D-glucose 6-phosphate(2-)  (intracellular)
   Genes: zwf or MetaCyc_GHTY_417_MONOMER
   KEGG R00835, R02736

2. 6-phospho-D-gluconate:NADP+ 2-oxidoreductase (decarboxylating) (MNXR2793_i), EC 1.1.1.-, 1.1.1.44
   CO(2) + D-ribulose 5-phosphate(2-) + NADPH ⇌ 6-phosphonatooxy-D-gluconate + NADP(+)  (intracellular)
   Genes: gndA or MetaCyc_GHTY_1892_MONOMER
   KEGG R01528

3. glutathione:NADP+ oxidoreductase (MNXR2826_i), EC 1.6.4.2, 1.8.1.7
   H(+) + glutathione disulfide(2-) + NADPH ⇌ NADP(+) + 2 glutathione  (intracellular)
   Genes: LGAS_RS00190 or MetaCyc_GHTY_40_MONOMER
   KEGG R00115

4. L-ornithine carboxy-lyase (putrescine-forming) (MNXR3986_i), EC 4.1.1.17
   H(+) + L-ornithinium(1+) ⇌ putrescine + CO(2)  (intracellular)
   Genes: LGAS_RS09255 or MetaCyc_GHTY_1881_MONOMER
   KEGG R00670

5. R04951 (MNXR15854_i), EC 3.4.11.1, 3.4.11.2, 3.4.11.23, 3.4.13.-
   H2O + R-S-Cysteinylglycine ⇌ S-alkyl-L-cysteine + glycine  (intracellular)
   Genes: LGAS_RS03520 or pepV
   KEGG R04951

6. L-cysteinylglycine dipeptidase (MNXR718_i), EC 3.4.11.1, 3.4.11.2, 3.4.11.23, 3.4.13.-, 3.4.13.18, 3.4.13.3
   H2O + L-cysteinylglycine ⇌ glycine + L-cysteine zwitterion  (intracellular)
   Genes: LGAS_RS03520 or pepV
   KEGG R00899

Genes: gndA, MetaCyc_GHTY_1892_MONOMER, zwf, MetaCyc_GHTY_417_MONOMER, LGAS_RS09255, MetaCyc_GHTY_1881_MONOMER, LGAS_RS03520, pepV, LGAS_RS00190, MetaCyc_GHTY_40_MONOMER